One subsystem of KBase model GCF_000696485.1, a genome-scale metabolic model of Halomonas campaniensis: 4 reactions and 4 genes.
The model file names no subsystems; reactions are grouped by the subsystem or pathway that their identifiers have in BiGG, VMH, KEGG or MetaCyc, so a group may be only a fragment of its pathway.

1. ATP:D-fructose-1-phosphate 6-phosphotransferase, EC 2.7.1.56
   ATP + D-fructose-1-phosphate ⇌ ADP + H+ + D-fructose-1,6-bisphosphate  (cytosol)
   Genes: FF32_RS12475
   KEGG R02071

2. D-Fructose 1-phosphate D-glyceraldehyde-3-phosphate-lyase, EC 4.1.2.13
   D-fructose-1-phosphate ⇌ Glycerone-phosphate + D-Glyceraldehyde  (cytosol)
   Genes: FF32_RS06345
   KEGG R02568

3. D-Mannose 6-phosphate 1,6-phosphomutase, EC 5.4.2.8
   D-mannose-6-phosphate ⇌ D-Mannose1-phosphate  (cytosol)
   Genes: FF32_RS08480
   KEGG R01818

4. GDP:D-mannose-1-phosphate guanylyltransferase, EC 2.7.7.22
   GDP + D-Mannose1-phosphate ⇌ Phosphate + GDP-mannose  (cytosol)
   Genes: FF32_RS10525
   KEGG R00883

Subsystem: Fructose and mannose metabolism